One subsystem of Results_151006_Aerobic_0.25_iMM904_NADcorrected_1127_FTHFLm_Rintala_Aerobic (tlawrence3/Tasmanian-Devil), a genome-scale metabolic model of Saccharomyces cerevisiae S288C: 5 reactions and 5 genes.
The model file names no subsystems; reactions are grouped by the subsystem or pathway that their identifiers have in BiGG, VMH, KEGG or MetaCyc, so a group may be only a fragment of its pathway.

reaction | equation | compartment | EC | gene rule | PMID
Farnesyltranstransferase | Farnesyl_diphosphate + Isopentenyl_diphosphate => Geranylgeranyl_diphosphate + Diphosphate | cytosol | 2.5.1.29 | BTS1 [YPL069C] | -
Hydroxymethylglutaryl CoA synthase | Coenzyme_A + H + Hydroxymethylglutaryl_CoA <=> Acetoacetyl_CoA + Acetyl_CoA + H2O | cytosol | 2.3.3.10 | ERG13 [YML126C] | -
Hydroxymethylglutaryl CoA synthase  mitochondrial | Coenzyme_A + H + Hydroxymethylglutaryl_CoA <=> Acetoacetyl_CoA + Acetyl_CoA + H2O | mitochondrion | 2.3.3.10 | ERG13 [YML126C] | -
Cytochrome P450 lanosterol 14 alpha demethylase  NADP | 2 H + Lanosterol + 3 Nicotinamide adenine dinucleotide phosphate reduced + 3 O2 => 4 4 dimethylcholesta 8 14 24 trienol + Formate + 4 H2O + 3 NADP+ | cytosol | - | ERG11 [YHR007C] and NCP1 [YHR042W] | -
Squalene epoxidase  endoplasmic reticular  NADP | H + Nicotinamide adenine dinucleotide phosphate reduced + O2 + Squalene => S Squalene 2 3 epoxide + H2O + NADP+ | endoplasmic reticulum | 1.14.13.132, 1.14.14.17, 1.14.99.7 | ERG1 [YGR175C] and NCP1 [YHR042W] | -

Genes: BTS1, ERG13, ERG11, NCP1, ERG1

Subsystem: Cholesterol metabolism